Pathway: Nucleotide excision repair - Halomonas sp. MS1
KEGG pathway hams03420
Organism: Halomonas sp. MS1 (Prokaryotes > Bacteria > other Gammaproteobacteria > Halomonas)
Genes are placed on KEGG's reference pathway by orthology. The organism may not use every step.
Only part of this genome's gene assignments is listed here.
Class: Genetic Information Processing > Replication and repair

[Genes]
ligB (NF683_07435): DNA ligase (NAD+) [K01972; EC 6.5.1.2]
ligA (NF683_11065): DNA ligase (NAD+) [K01972; EC 6.5.1.2]
polA (NF683_03315): DNA polymerase I [K02335; EC 2.7.7.7]
uvrA (NF683_07825): excinuclease ABC subunit A [K03701]
uvrB (NF683_17240): excinuclease ABC subunit B [K03702]
uvrC (NF683_13800): excinuclease ABC subunit C [K03703]
mfd (NF683_15740): transcription-repair coupling factor (superfamily II helicase) [K03723; EC 5.6.2.4]
NF683_08500: ATP-dependent DNA helicase [K10844; EC 5.6.2.3]
